Glycerophospholipid metabolism in Clostridioides difficile 70 100 2010 (part 2 of 2)
Subsystem of AGORA2 Clostridioides difficile 70 100 2010, a genome-scale metabolic model of Clostridioides difficile 70 100 2010, version 2.01. It holds 175 reactions and 52 genes.

88. isotetradecanoyl-CDPdiacylglycerolsn-glycerol-3-phosphate 3-phosphatidyltransferase (PGSAI14), EC 2.7.8.5
   CDP-1,2-diisotetradecanoylglycerol (12-methyl-tridecanoyl, iso-C14) + Glycerol 3-phosphate → CMP + H+ + Phosphatidylglycerophosphate (12-methyltridecanoyl, iso-C14)  (cytosol)
   Genes: pgsA [WP_021370268.1] or HMPREF9945_RS06465

89. isotetradecanoyl-Phosphatidylglycerophosphate phosphohydrolase (PGPPI14), EC 3.1.3.27
   H2O + Phosphatidylglycerophosphate (12-methyltridecanoyl, iso-C14) → Phosphatidylglycerol (12-methyltridecanoyl, iso-C14) + phosphate  (cytosol)
   Genes: HMPREF9945_RS00155

90. isopentadecanoyl-glycerol-3-phosphate O-acyltransferase (G3PATI15), EC 2.3.1.15
   Glycerol 3-phosphate + H+ + fa3coa,Iso-C15:0 CoA Isopentadecanoyl-CoA → 1-isopentadecanoyl-sn-glycerol 3-phosphate (13-methyl-tetradecanoyl, iso-C15) + CoA  (cytosol)
   Genes: plsY [WP_003426957.1] or (HMPREF9945_RS00450 and HMPREF9945_RS07245)

91. isopentadecanoyl-1-acylglycerol-3-phosphate O-acyltransferase (ACOAAGPATI15), EC 2.3.1.51
   1-isopentadecanoyl-sn-glycerol 3-phosphate (13-methyl-tetradecanoyl, iso-C15) + fa3coa,Iso-C15:0 CoA Isopentadecanoyl-CoA → CoA + H+ + 1,2-diisopentadecanoyl-sn-glycerol 3-phosphate (13-methyl-tetradecanoyl, iso-C15)  (cytosol)
   Genes: HMPREF9945_RS04605 or KNZ77_RS08480 [WP_004454428.1] or HMPREF9945_RS04105 or KNZ77_RS08985 [WP_003439452.1]

92. isopentadecanoyl-phosphatidate cytidylyltransferase (DASYNI15), EC 2.7.7.41
   CTP + H+ + 1,2-diisopentadecanoyl-sn-glycerol 3-phosphate (13-methyl-tetradecanoyl, iso-C15) → CDP-1,2-diisopentadecanoylglycerol (13-methyl-tetradecanoyl, iso-C15) + Diphosphate  (cytosol)
   Genes: KNZ77_RS10455 [WP_003434000.1] or HMPREF9945_RS16975

93. isopentadecanoyl-CDPdiacylglycerolsn-glycerol-3-phosphate 3-phosphatidyltransferase (PGSAI15), EC 2.7.8.5
   CDP-1,2-diisopentadecanoylglycerol (13-methyl-tetradecanoyl, iso-C15) + Glycerol 3-phosphate → CMP + H+ + Phosphatidylglycerophosphate (13-methyltetradecanoyl, iso-C15)  (cytosol)
   Genes: pgsA [WP_021370268.1] or HMPREF9945_RS06465

94. isopentadecanoyl-Phosphatidylglycerophosphate phosphohydrolase (PGPPI15), EC 3.1.3.27
   H2O + Phosphatidylglycerophosphate (13-methyltetradecanoyl, iso-C15) → Phosphatidylglycerol (13-methyltetradecanoyl, iso-C15) + phosphate  (cytosol)
   Genes: HMPREF9945_RS00155

95. isohexadecanoyl-glycerol-3-phosphate O-acyltransferase (G3PATI16), EC 2.3.1.15
   Glycerol 3-phosphate + H+ + fa6coa,Iso-C16:0 CoA Isohexadecanoyl-CoA → 1-isohexadecanoyl-sn-glycerol 3-phosphate (14-methyl-pentadecanoyl, iso-C16) + CoA  (cytosol)
   Genes: plsY [WP_003426957.1] or (HMPREF9945_RS00450 and HMPREF9945_RS07245)

96. isohexadecanoyl-1-acylglycerol-3-phosphate O-acyltransferase (ACOAAGPATI16), EC 2.3.1.51
   1-isohexadecanoyl-sn-glycerol 3-phosphate (14-methyl-pentadecanoyl, iso-C16) + fa6coa,Iso-C16:0 CoA Isohexadecanoyl-CoA → CoA + H+ + 1,2-diisohexadecanoyl-sn-glycerol 3-phosphate (14-methyl-pentadecanoyl, iso-C16)  (cytosol)
   Genes: HMPREF9945_RS04105 or KNZ77_RS08480 [WP_004454428.1] or KNZ77_RS08985 [WP_003439452.1] or HMPREF9945_RS04605

97. isohexadecanoyl-phosphatidate cytidylyltransferase (DASYNI16), EC 2.7.7.41
   CTP + H+ + 1,2-diisohexadecanoyl-sn-glycerol 3-phosphate (14-methyl-pentadecanoyl, iso-C16) → CDP-1,2-diisohexadecanoylglycerol (14-methyl-pentadecanoyl, iso-C16) + Diphosphate  (cytosol)
   Genes: HMPREF9945_RS16975 or KNZ77_RS10455 [WP_003434000.1]

98. isohexadecanoyl-CDPdiacylglycerolsn-glycerol-3-phosphate 3-phosphatidyltransferase (PGSAI16), EC 2.7.8.5
   CDP-1,2-diisohexadecanoylglycerol (14-methyl-pentadecanoyl, iso-C16) + Glycerol 3-phosphate → CMP + H+ + Phosphatidylglycerophosphate (14-methylpentadecanoyl, iso-C16)  (cytosol)
   Genes: pgsA [WP_021370268.1] or HMPREF9945_RS06465

99. isohexadecanoyl-Phosphatidylglycerophosphate phosphohydrolase (PGPPI16), EC 3.1.3.27
   H2O + Phosphatidylglycerophosphate (14-methylpentadecanoyl, iso-C16) → Phosphatidylglycerol (14-methylpentadecanoyl, iso-C16) + phosphate  (cytosol)
   Genes: HMPREF9945_RS00155

100. isoheptadecanoyl-glycerol-3-phosphate O-acyltransferase (G3PATI17), EC 2.3.1.15
   Glycerol 3-phosphate + fa11coa, Iso-C17:0 CoA Isoheptadecanoyl-CoA → 1-isoheptadecanoyl-sn-glycerol 3-phosphate (15-methyl-hexadecanoyl, iso-C17) + CoA  (cytosol)
   Genes: plsY [WP_003426957.1] or (HMPREF9945_RS00450 and HMPREF9945_RS07245)

101. isoheptadecanoyl-1-acylglycerol-3-phosphate O-acyltransferase (ACOAAGPATI17), EC 2.3.1.51
   1-isoheptadecanoyl-sn-glycerol 3-phosphate (15-methyl-hexadecanoyl, iso-C17) + fa11coa, Iso-C17:0 CoA Isoheptadecanoyl-CoA → CoA + 1,2-diisoheptadecanoyl-sn-glycerol 3-phosphate (15-methyl-hexadecanoyl, iso-C17)  (cytosol)
   Genes: HMPREF9945_RS04605 or KNZ77_RS08985 [WP_003439452.1] or HMPREF9945_RS04105 or KNZ77_RS08480 [WP_004454428.1]

102. isoheptadecanoyl-phosphatidate cytidylyltransferase (DASYNI17), EC 2.7.7.41
   CTP + H+ + 1,2-diisoheptadecanoyl-sn-glycerol 3-phosphate (15-methyl-hexadecanoyl, iso-C17) → CDP-1,2-diisoheptadecanoylglycerol (15-methyl-hexadecanoyl, iso-C17) + Diphosphate  (cytosol)
   Genes: HMPREF9945_RS16975 or KNZ77_RS10455 [WP_003434000.1]

103. isoheptadecanoyl-CDPdiacylglycerolsn-glycerol-3-phosphate 3-phosphatidyltransferase (PGSAI17), EC 2.7.8.5
   CDP-1,2-diisoheptadecanoylglycerol (15-methyl-hexadecanoyl, iso-C17) + Glycerol 3-phosphate → CMP + H+ + Phosphatidylglycerophosphate (15-methyl-hexadecanoyl, iso-C17)  (cytosol)
   Genes: pgsA [WP_021370268.1] or HMPREF9945_RS06465

104. isoheptadecanoyl-Phosphatidylglycerophosphate phosphohydrolase (PGPPI17), EC 3.1.3.27
   H2O + Phosphatidylglycerophosphate (15-methyl-hexadecanoyl, iso-C17) → Phosphatidylglycerol (15-methyl-hexadecanoyl, iso-C17) + phosphate  (cytosol)
   Genes: HMPREF9945_RS00155

105. isoheptadecanoyl-CDPdiacylglycerol-serine O-phosphatidyltransferase (PSSAI17), EC 2.7.8.8
   CDP-1,2-diisoheptadecanoylglycerol (15-methyl-hexadecanoyl, iso-C17) + L-serine → CMP + H+ + Phosphatidylserine (15-methyl-hexadecanoyl, iso-C17)  (cytosol)

106. isoheptadecanoyl-phosphatidylserine decarboxylase (PSDI17), EC 4.1.1.65
   H+ + Phosphatidylserine (15-methyl-hexadecanoyl, iso-C17) → CO2 + Phosphatidylethanolamine (15-methyl-hexadecanoyl, iso-C17)  (cytosol)

107. glycerol-3-phosphate cytidylyltransferase (G3PCT), EC 2.7.7.39
   CTP + Glycerol 3-phosphate + H+ → CDPglycerol + Diphosphate  (cytosol)

108. Glycerol-3-Phosphate Dehydrogenase (NAD) (G3PD1), EC 1.1.1.94
   Glycerol 3-phosphate + NAD+ ⇌ Dihydroxyacetone phosphate + H+ + NADH  (cytosol)
   Genes: HMPREF9945_RS00455 or HMPREF9945_RS00455

109. Acyl-CoA:glycerone-phosphate O-acyltransferase (GPOAT)
   Acyl coenzyme A + Dihydroxyacetone phosphate ⇌ 1-acylglycerone 3-phosphate(2-) + CoA + H+  (cytosol)
   Genes: HMPREF9945_RS04645 or KNZ77_RS09025 [WP_003439436.1]

110. glycerol-3-phosphate dehydrogenase (NADP) (G3PD2), EC 1.1.1.94
   Glycerol 3-phosphate + NADP+ → Dihydroxyacetone phosphate + H+ + NADPH  (cytosol)
   Genes: HMPREF9945_RS00455 or HMPREF9945_RS00455

111. glycerol-3-phosphate dehydrogenase (ubiquinone-8) (G3PD5), EC 1.1.99.5
   Glycerol 3-phosphate + Ubiquinone-8 → Dihydroxyacetone phosphate + Ubiquinol-8  (cytosol)
   Genes: KNZ77_RS12970 [WP_003426955.1]

112. glycerol 3 phosphate dehydrogenase FAD irreversible (G3PD8i)
   FAD + Glycerol 3-phosphate → Dihydroxyacetone phosphate + FADH2  (cytosol)
   Genes: KNZ77_RS12970 [WP_003426955.1]

113. anteisopentadecanoyl-UDP-glucosyltransferase (monoglucosyl) (AIPDUDPMG)
   1,2-Dianteisopentadecanoyl-sn-glycerol + UDPglucose ⇌ H+ + Monoglucosyl-1,2 dianteisopentadecanoylglycerol + UDP  (cytosol)
   Genes: HMPREF9945_RS11200

114. anteisopentadecanoyl-UDP-glucosyltransferase (diglucosyl) (AIPDUDPG)
   Monoglucosyl-1,2 dianteisopentadecanoylglycerol + UDPglucose ⇌ Diglucosyl-1,2 dianteisopentadecanoylglycerol + H+ + UDP  (cytosol)
   Genes: HMPREF9945_RS11200

115. Choline Phosphate Cytididyltransferase (CHLPCTD), EC 2.7.7.15
   choline phosphate(1-) + CTP + H+ → CDPcholine + Diphosphate  (cytosol)
   Genes: WP_032508783.1

116. CDPcholine:1-alkenyl-2-acylglycerol cholinephosphotransferase (AAGCPT)
   1-Alkenyl-2-acylglycerol + CDPcholine ⇌ Choline plasmalogen + CMP + H+  (cytosol)
   Genes: cobS [WP_003437766.1]

117. Choline-Phosphate Cytidylyltransferase (CPCTDTX), EC 2.7.7.15
   CTP + H+ + N-Trimethyl-2-aminoethylphosphonate → CMP-N-trimethyl-2-aminoethylphosphonate + Diphosphate  (cytosol)
   Genes: WP_032508783.1

118. diacylglycerol kinase (n-C12:0) (DAGK120), EC 2.7.1.107
   1,2-Diacyl-sn-glycerol (didodecanoyl, n-C12:0) + ATP → ADP + H+ + 1,2-didodecanoyl-sn-glycerol 3-phosphate  (cytosol)
   Genes: HMPREF9945_RS01415 or KNZ77_RS11990 [WP_003416641.1]

119. diacylglycerol kinase (n-C14:0) (DAGK140), EC 2.7.1.107
   1,2-Diacyl-sn-glycerol (ditetradecanoyl, n-C14:0) + ATP → ADP + H+ + 1,2-ditetradecanoyl-sn-glycerol 3-phosphate  (cytosol)
   Genes: KNZ77_RS11990 [WP_003416641.1] or HMPREF9945_RS01415

120. diacylglycerol kinase (n-C14:1) (DAGK141), EC 2.7.1.107
   1,2-Diacyl-sn-glycerol (ditetradec-7-enoyl, n-C14:1) + ATP → ADP + H+ + 1,2-ditetradec-7-enoyl-sn-glycerol 3-phosphate  (cytosol)
   Genes: HMPREF9945_RS01415 or KNZ77_RS11990 [WP_003416641.1]

121. diacylglycerol kinase (n-C16:0) (DAGK160), EC 2.7.1.107
   1,2-Diacyl-sn-glycerol (dihexadecanoyl, n-C16:0) + ATP → ADP + H+ + 1,2-dihexadecanoyl-sn-glycerol 3-phosphate  (cytosol)
   Genes: KNZ77_RS11990 [WP_003416641.1] or HMPREF9945_RS01415

122. diacylglycerol kinase (n-C16:1) (DAGK161), EC 2.7.1.107
   1,2-Diacyl-sn-glycerol (dihexadec-9-enoyl, n-C16:1) + ATP → ADP + H+ + 1,2-dihexadec-9-enoyl-sn-glycerol 3-phosphate  (cytosol)
   Genes: KNZ77_RS11990 [WP_003416641.1] or HMPREF9945_RS01415

123. diacylglycerol kinase (n-C18:0) (DAGK180), EC 2.7.1.107
   1,2-Diacyl-sn-glycerol (dioctadecanoyl, n-C18:0) + ATP → ADP + H+ + 1,2-dioctadecanoyl-sn-glycerol 3-phosphate  (cytosol)
   Genes: HMPREF9945_RS01415 or KNZ77_RS11990 [WP_003416641.1]

124. diacylglycerol kinase (n-C18:1) (DAGK181), EC 2.7.1.107
   1,2-Diacyl-sn-glycerol (dioctadec-11-enoyl, n-C18:1) + ATP → ADP + H+ + 1,2-dioctadec-11-enoyl-sn-glycerol 3-phosphate  (cytosol)
   Genes: HMPREF9945_RS01415 or KNZ77_RS11990 [WP_003416641.1]

125. Ethanolamine-Phosphate Cytidylyltransferase (EPCTX), EC 2.7.7.14
   (2-Aminoethyl)phosphonate + CTP + H+ → CMP-2-aminoethylphosphonate + Diphosphate  (cytosol)
   Genes: HMPREF9945_RS00990

126. Glycerophosphodiester Phosphodiesterase (Glycerophosphocholine) (GPDDA1), EC 3.1.4.2, 3.1.4.46
   sn-Glycero-3-phosphocholine + H2O → Choline + Glycerol 3-phosphate + H+  (cytosol)
   Genes: HMPREF9945_RS06090 or HMPREF9945_RS03825 or KNZ77_RS06830 [WP_003438500.1] or WP_004454498.1

127. Choline dehydrogenase (NADP) (CHOLDH)
   Choline + NADP+ ⇌ betaine aldehyde + H+ + NADPH  (cytosol)
   Genes: HMPREF9945_RS01920 or WP_003440005.1 or HMPREF9945_RS03175 or WP_003435962.1 or HMPREF9945_RS02675 or HMPREF9945_RS15180 or WP_003435443.1 or HMPREF9945_RS03385

128. anteisoheptadecanoyl-Diacylglycerol kinase (IAHDGK), EC 2.7.1.107
   1,2-Dianteisoheptadecanoyl-sn-glycerol + ATP → ADP + H+ + 1,2-dianteisoheptadecanoyl-sn-glycerol 3-phosphate (14-methyl-hexadecanoyl, anteiso-C17)  (cytosol)
   Genes: KNZ77_RS11990 [WP_003416641.1] or HMPREF9945_RS01415

129. anteisopentadecanoyl-Diacylglycerol kinase (IAPDGK), EC 2.7.1.107
   1,2-Dianteisopentadecanoyl-sn-glycerol + ATP → ADP + H+ + 1,2-dianteisopentadecanoyl-sn-glycerol 3-phosphate (12-methyl-tetradecanoyl, anteiso-C15)  (cytosol)
   Genes: KNZ77_RS11990 [WP_003416641.1] or HMPREF9945_RS01415

130. isoheptadecanoyl-Diacylglycerol kinase (IHDGK), EC 2.7.1.107
   1,2-Diisoheptadecanoyl-sn-glycerol + ATP → ADP + H+ + 1,2-diisoheptadecanoyl-sn-glycerol 3-phosphate (15-methyl-hexadecanoyl, iso-C17)  (cytosol)
   Genes: KNZ77_RS11990 [WP_003416641.1] or HMPREF9945_RS01415

131. isohexadecanoyl-Diacylglycerol kinase (IHXDGK), EC 2.7.1.107
   1,2-Diisohexadecanoyl-sn-glycerol + ATP → ADP + H+ + 1,2-diisohexadecanoyl-sn-glycerol 3-phosphate (14-methyl-pentadecanoyl, iso-C16)  (cytosol)
   Genes: KNZ77_RS11990 [WP_003416641.1] or HMPREF9945_RS01415

132. isopentadecanoyl-Diacylglycerol kinase (IPDGK), EC 2.7.1.107
   1,2-Diisopentadecanoyl-sn-glycerol + ATP → ADP + H+ + 1,2-diisopentadecanoyl-sn-glycerol 3-phosphate (13-methyl-tetradecanoyl, iso-C15)  (cytosol)
   Genes: HMPREF9945_RS01415 or KNZ77_RS11990 [WP_003416641.1]

133. isotetradecanoyl-Diacylglycerol kinase (ITDGK), EC 2.7.1.107
   1,2-Diisotetradecanoyl-sn-glycerol + ATP → ADP + H+ + 1,2-diisotetradecanoyl-sn-glycerol 3-phosphate (12-methyl-tridecanoyl, iso-C14)  (cytosol)
   Genes: KNZ77_RS11990 [WP_003416641.1] or HMPREF9945_RS01415

134. Lysolecithin 2,3-acylmutase (LPCHOL23AM)
   2-Acyl-Sn-Glycero-3-Phosphocholine ⇌ lysophosphatidylcholine  (cytosol)
   Genes: HMPREF9945_RS15955 or glmM [WP_011860638.1]

135. Lysophospholipase L1 (2-acylglycerophosphoethanolamine, n-C12:0) (LPLIPAL1E120), EC 3.1.1.5
   1-Acyl-sn-glycero-3-phosphoethanolamine (n-C12:0) + H2O → laurate + sn-Glycero-3-phosphoethanolamine + H+  (cytosol)
   Genes: HMPREF9945_RS05470 or HMPREF9945_RS10575

136. Glycerophosphodiester phosphodiesterase (Glycerophosphoethanolamine) (GPDDA2), EC 3.1.4.46
   sn-Glycero-3-phosphoethanolamine + H2O → Ethanolamine + Glycerol 3-phosphate + H+  (cytosol)
   Genes: HMPREF9945_RS03825 or HMPREF9945_RS06090 or WP_004454498.1 or KNZ77_RS06830 [WP_003438500.1]

137. Lysophospholipase L1 (2-acylglycerophosphoethanolamine, n-C14:0) (LPLIPAL1E140), EC 3.1.1.5
   1-Acyl-sn-glycero-3-phosphoethanolamine (n-C14:0) + H2O → sn-Glycero-3-phosphoethanolamine + H+ + tetradecanoate (n-C14:0)  (cytosol)
   Genes: HMPREF9945_RS05470 or HMPREF9945_RS10575

138. Lysophospholipase L1 (2-acylglycerophosphoethanolamine, n-C14:1) (LPLIPAL1E141), EC 3.1.1.5
   1-Acyl-sn-glycero-3-phosphoethanolamine (n-C14:1) + H2O → sn-Glycero-3-phosphoethanolamine + H+ + tetradecenoate (n-C14:1)  (cytosol)
   Genes: HMPREF9945_RS05470 or HMPREF9945_RS10575

139. Lysophospholipase L1 (2-acylglycerophosphoethanolamine, n-C16:0) (LPLIPAL1E160), EC 3.1.1.5
   1-Acyl-sn-glycero-3-phosphoethanolamine (n-C16:0) + H2O → sn-Glycero-3-phosphoethanolamine + H+ + Hexadecanoate (n-C16:0)  (cytosol)
   Genes: HMPREF9945_RS05470 or HMPREF9945_RS10575

140. Lysophospholipase L1 (2-acylglycerophosphoethanolamine, n-C16:1) (LPLIPAL1E161), EC 3.1.1.5
   1-Acyl-sn-glycero-3-phosphoethanolamine (n-C16:1) + H2O → sn-Glycero-3-phosphoethanolamine + H+ + Hexadecenoate (n-C16:1)  (cytosol)
   Genes: HMPREF9945_RS05470 or HMPREF9945_RS10575

141. Lysophospholipase L1 (2-acylglycerophosphoethanolamine, n-C18:0) (LPLIPAL1E180), EC 3.1.1.5
   1-Acyl-sn-glycero-3-phosphoethanolamine (n-C18:0) + H2O → sn-Glycero-3-phosphoethanolamine + H+ + octadecanoate (n-C18:0)  (cytosol)
   Genes: HMPREF9945_RS05470 or HMPREF9945_RS10575

142. Lysophospholipase L1 (2-acylglycerophosphoethanolamine, n-C18:1) (LPLIPAL1E181), EC 3.1.1.5
   1-Acyl-sn-glycero-3-phosphoethanolamine (n-C18:1) + H2O → sn-Glycero-3-phosphoethanolamine + H+ + octadecenoate (n-C18:1)  (cytosol)
   Genes: HMPREF9945_RS05470 or HMPREF9945_RS10575

143. Lysophospholipase L1 (2-acylglycerophosphoglycerol, n-C12:0) (LPLIPAL1G120), EC 3.1.1.5
   1-Acyl-sn-glycero-3-phosphoglycerol (n-C12:0) + H2O → laurate + Glycerophosphoglycerol + H+  (cytosol)
   Genes: HMPREF9945_RS05470 or HMPREF9945_RS10575

144. Glycerophosphodiester phosphodiesterase (Glycerophosphoglycerol) (GPDDA4), EC 3.1.4.46
   Glycerophosphoglycerol + H2O → Glycerol 3-phosphate + Glycerol + H+  (cytosol)
   Genes: WP_004454498.1 or KNZ77_RS06830 [WP_003438500.1] or HMPREF9945_RS03825 or HMPREF9945_RS06090

145. Lysophospholipase L1 (2-acylglycerophosphoglycerol, n-C14:0) (LPLIPAL1G140), EC 3.1.1.5
   1-Acyl-sn-glycero-3-phosphoglycerol (n-C14:0) + H2O → Glycerophosphoglycerol + H+ + tetradecanoate (n-C14:0)  (cytosol)
   Genes: HMPREF9945_RS05470 or HMPREF9945_RS10575

146. Lysophospholipase L1 (2-acylglycerophosphoglycerol, n-C14:1) (LPLIPAL1G141), EC 3.1.1.5
   1-Acyl-sn-glycero-3-phosphoglycerol (n-C14:1) + H2O → Glycerophosphoglycerol + H+ + tetradecenoate (n-C14:1)  (cytosol)
   Genes: HMPREF9945_RS05470 or HMPREF9945_RS10575

147. Lysophospholipase L1 (2-acylglycerophosphoglycerol, n-C16:0) (LPLIPAL1G160), EC 3.1.1.5
   1-Acyl-sn-glycero-3-phosphoglycerol (n-C16:0) + H2O → Glycerophosphoglycerol + H+ + Hexadecanoate (n-C16:0)  (cytosol)
   Genes: HMPREF9945_RS05470 or HMPREF9945_RS10575

148. Lysophospholipase L1 (2-acylglycerophosphoglycerol, n-C16:1) (LPLIPAL1G161), EC 3.1.1.5
   1-Acyl-sn-glycero-3-phosphoglycerol (n-C16:1) + H2O → Glycerophosphoglycerol + H+ + Hexadecenoate (n-C16:1)  (cytosol)
   Genes: HMPREF9945_RS05470 or HMPREF9945_RS10575

149. Lysophospholipase L1 (2-acylglycerophosphoglycerol, n-C18:0) (LPLIPAL1G180), EC 3.1.1.5
   1-Acyl-sn-glycero-3-phosphoglycerol (n-C18:0) + H2O → Glycerophosphoglycerol + H+ + octadecanoate (n-C18:0)  (cytosol)
   Genes: HMPREF9945_RS05470 or HMPREF9945_RS10575

150. Lysophospholipase L1 (2-acylglycerophosphoglycerol, n-C18:1) (LPLIPAL1G181), EC 3.1.1.5
   1-Acyl-sn-glycero-3-phosphoglycerol (n-C18:1) + H2O → Glycerophosphoglycerol + H+ + octadecenoate (n-C18:1)  (cytosol)
   Genes: HMPREF9945_RS05470 or HMPREF9945_RS10575

151. Lysophospholipase L2 (2-acylglycerophosphotidate, n-C12:0) (LPLIPAL2A120), EC 3.1.1.5
   2-dodecanoyl-sn-glycerol 3-phosphate + H2O → laurate + Glycerol 3-phosphate + 2 H+  (cytosol)
   Genes: HMPREF9945_RS05470 or HMPREF9945_RS10575

152. Lysophospholipase L2 (2-acylglycerophosphotidate, n-C14:0) (LPLIPAL2A140), EC 3.1.1.5
   2-tetradecanoyl-sn-glycerol 3-phosphate + H2O → Glycerol 3-phosphate + 2 H+ + tetradecanoate (n-C14:0)  (cytosol)
   Genes: HMPREF9945_RS05470 or HMPREF9945_RS10575

153. Lysophospholipase L2 (2-acylglycerophosphotidate, n-C14:1) (LPLIPAL2A141), EC 3.1.1.5
   2-tetradec-7-enoyl-sn-glycerol 3-phosphate + H2O → Glycerol 3-phosphate + 2 H+ + tetradecenoate (n-C14:1)  (cytosol)
   Genes: HMPREF9945_RS05470 or HMPREF9945_RS10575

154. Lysophospholipase L2 (2-acylglycerophosphotidate, n-C16:0) (LPLIPAL2A160), EC 3.1.1.5
   2-hexadecanoyl-sn-glycerol 3-phosphate + H2O → Glycerol 3-phosphate + 2 H+ + Hexadecanoate (n-C16:0)  (cytosol)
   Genes: HMPREF9945_RS05470 or HMPREF9945_RS10575

155. Lysophospholipase L2 (2-acylglycerophosphotidate, n-C16:1) (LPLIPAL2A161), EC 3.1.1.5
   2-hexadec-9-enoyl-sn-glycerol 3-phosphate + H2O → Glycerol 3-phosphate + 2 H+ + Hexadecenoate (n-C16:1)  (cytosol)
   Genes: HMPREF9945_RS05470 or HMPREF9945_RS10575

156. Lysophospholipase L2 (2-acylglycerophosphotidate, n-C18:0) (LPLIPAL2A180), EC 3.1.1.5
   2-octadecanoyl-sn-glycerol 3-phosphate + H2O → Glycerol 3-phosphate + 2 H+ + octadecanoate (n-C18:0)  (cytosol)
   Genes: HMPREF9945_RS05470 or HMPREF9945_RS10575

157. Lysophospholipase L2 (2-acylglycerophosphotidate, n-C18:1) (LPLIPAL2A181), EC 3.1.1.5
   2-octadec-11-enoyl-sn-glycerol 3-phosphate + H2O → Glycerol 3-phosphate + 2 H+ + octadecenoate (n-C18:1)  (cytosol)
   Genes: HMPREF9945_RS05470 or HMPREF9945_RS10575

158. Lysophospholipase L2 (2-acylglycerophosphoethanolamine, n-C12:0) (LPLIPAL2E120), EC 3.1.1.5
   2-Acyl-sn-glycero-3-phosphoethanolamine (n-C12:0) + H2O → laurate + sn-Glycero-3-phosphoethanolamine + H+  (cytosol)
   Genes: HMPREF9945_RS05470 or HMPREF9945_RS10575

159. Lysophospholipase L2 (2-acylglycerophosphoethanolamine, n-C14:0) (LPLIPAL2E140), EC 3.1.1.5
   2-Acyl-sn-glycero-3-phosphoethanolamine (n-C14:0) + H2O → sn-Glycero-3-phosphoethanolamine + H+ + tetradecanoate (n-C14:0)  (cytosol)
   Genes: HMPREF9945_RS05470 or HMPREF9945_RS10575

160. Lysophospholipase L2 (2-acylglycerophosphoethanolamine, n-C14:1) (LPLIPAL2E141), EC 3.1.1.5
   2-Acyl-sn-glycero-3-phosphoethanolamine (n-C14:1) + H2O → sn-Glycero-3-phosphoethanolamine + H+ + tetradecenoate (n-C14:1)  (cytosol)
   Genes: HMPREF9945_RS05470 or HMPREF9945_RS10575

161. Lysophospholipase L2 (2-acylglycerophosphoethanolamine, n-C16:0) (LPLIPAL2E160), EC 3.1.1.5
   2-Acyl-sn-glycero-3-phosphoethanolamine (n-C16:0) + H2O → sn-Glycero-3-phosphoethanolamine + H+ + Hexadecanoate (n-C16:0)  (cytosol)
   Genes: HMPREF9945_RS05470 or HMPREF9945_RS10575

162. Lysophospholipase L2 (2-acylglycerophosphoethanolamine, n-C16:1) (LPLIPAL2E161), EC 3.1.1.5
   2-Acyl-sn-glycero-3-phosphoethanolamine (n-C16:1) + H2O → sn-Glycero-3-phosphoethanolamine + H+ + Hexadecenoate (n-C16:1)  (cytosol)
   Genes: HMPREF9945_RS05470 or HMPREF9945_RS10575

163. Lysophospholipase L2 (2-acylglycerophosphoethanolamine, n-C18:0) (LPLIPAL2E180), EC 3.1.1.5
   2-Acyl-sn-glycero-3-phosphoethanolamine (n-C18:0) + H2O → sn-Glycero-3-phosphoethanolamine + H+ + octadecanoate (n-C18:0)  (cytosol)
   Genes: HMPREF9945_RS05470 or HMPREF9945_RS10575

164. Lysophospholipase L2 (2-acylglycerophosphoethanolamine, n-C18:1) (LPLIPAL2E181), EC 3.1.1.5
   2-Acyl-sn-glycero-3-phosphoethanolamine (n-C18:1) + H2O → sn-Glycero-3-phosphoethanolamine + H+ + octadecenoate (n-C18:1)  (cytosol)
   Genes: HMPREF9945_RS05470 or HMPREF9945_RS10575

165. Lysophospholipase L2 (2-acylglycerophosphoglycerol, n-C12:0) (LPLIPAL2G120), EC 3.1.1.5
   2-Acyl-sn-glycero-3-phosphoglycerol (n-C12:0) + H2O → laurate + Glycerophosphoglycerol + H+  (cytosol)
   Genes: HMPREF9945_RS05470 or HMPREF9945_RS10575

166. Lysophospholipase L2 (2-acylglycerophosphoglycerol, n-C14:0) (LPLIPAL2G140), EC 3.1.1.5
   2-Acyl-sn-glycero-3-phosphoglycerol (n-C14:0) + H2O → Glycerophosphoglycerol + H+ + tetradecanoate (n-C14:0)  (cytosol)
   Genes: HMPREF9945_RS05470 or HMPREF9945_RS10575

167. Lysophospholipase L2 (2-acylglycerophosphoglycerol, n-C14:1) (LPLIPAL2G141), EC 3.1.1.5
   2-Acyl-sn-glycero-3-phosphoglycerol (n-C14:1) + H2O → Glycerophosphoglycerol + H+ + tetradecenoate (n-C14:1)  (cytosol)
   Genes: HMPREF9945_RS05470 or HMPREF9945_RS10575

168. Lysophospholipase L2 (2-acylglycerophosphoglycerol, n-C16:0) (LPLIPAL2G160), EC 3.1.1.5
   2-Acyl-sn-glycero-3-phosphoglycerol (n-C16:0) + H2O → Glycerophosphoglycerol + H+ + Hexadecanoate (n-C16:0)  (cytosol)
   Genes: HMPREF9945_RS05470 or HMPREF9945_RS10575

169. Lysophospholipase L2 (2-acylglycerophosphoglycerol, n-C16:1) (LPLIPAL2G161), EC 3.1.1.5
   2-Acyl-sn-glycero-3-phosphoglycerol (n-C16:1) + H2O → Glycerophosphoglycerol + H+ + Hexadecenoate (n-C16:1)  (cytosol)
   Genes: HMPREF9945_RS05470 or HMPREF9945_RS10575

170. Lysophospholipase L2 (2-acylglycerophosphoglycerol, n-C18:0) (LPLIPAL2G180), EC 3.1.1.5
   2-Acyl-sn-glycero-3-phosphoglycerol (n-C18:0) + H2O → Glycerophosphoglycerol + H+ + octadecanoate (n-C18:0)  (cytosol)
   Genes: HMPREF9945_RS05470 or HMPREF9945_RS10575

171. Lysophospholipase L2 (2-acylglycerophosphoglycerol, n-C18:1) (LPLIPAL2G181), EC 3.1.1.5
   2-Acyl-sn-glycero-3-phosphoglycerol (n-C18:1) + H2O → Glycerophosphoglycerol + H+ + octadecenoate (n-C18:1)  (cytosol)
   Genes: HMPREF9945_RS05470 or HMPREF9945_RS10575

172. Phosphoethanolamine Cytidyltransferase (PETHCT), EC 2.7.7.14
   CTP + O-phosphonatoethanaminium(1-) + H+ → CDP-ethanolamine(1-) + Diphosphate  (cytosol)
   Genes: HMPREF9945_RS00990

173. Alkyl Acylglycerol Phosphoethanolamine Transferase (AGLPET)
   1-alkyl 2-acylglycerol + CDP-ethanolamine(1-) + H+ → 1-alkyl 2-acylglycerol 3-phosphoethanolamine + CMP + H2O  (cytosol)
   Genes: WP_021359537.1 or HMPREF9945_RS00335

174. S-Adenosyl-L-Methionine:Ethanolamine-Phosphate N-Methyltransferase (r0480), EC 2.1.1.103
   S-Adenosyl-L-methionine + O-phosphonatoethanaminium(1-) ⇌ N-methylethanolaminium phosphate(1-) + S-Adenosyl-L-homocysteine + H+  (cytosol)
   Genes: cobA [WP_009898657.1]

175. CTP:N-methylethanolamine-phosphate cytidylyltransferase (MEAPCT)
   N-methylethanolaminium phosphate(1-) + CTP + H+ ⇌ CDP-N-methylethanolamine + Diphosphate  (cytosol)
   Genes: WP_011860629.1 or HMPREF9945_RS13605